One subsystem of 28129.60 (emmamglass/Bacterial_Pathogens_GENRE_Database), a genome-scale metabolic model of Prevotella denticola: 11 reactions and 12 genes.
The model file names no subsystems; reactions are grouped by the subsystem or pathway that their identifiers have in BiGG, VMH, KEGG or MetaCyc, so a group may be only a fragment of its pathway.
The model names genes by KEGG entries, such as pdn:HMPREF9137_2312. These are probably homologs, not this organism's own genes.

- (2S,4R)-2-amino-4-hydroxypentanedioate + 2-Oxoglutarate <-> (2R)-2-hydroxy-4-oxopentanedioate + L-Glutamate in the cytosol. L-erythro-4-Hydroxyglutamate:2-oxoglutarate aminotransferase (EC 2.6.1.1, 2.6.1.23), encoded by pdn:HMPREF9137_2312 or pdn:HMPREF9137_1979.
- gamma-Glutamyl-GABA + H2O <-> GABA + L-Glutamate in the cytosol. 4-(Glutamylamino)butanoate amidohydrolase (EC 3.5.1.94), encoded by sfo:Z042_23795.
- L-Arginine + H+ <-> Agmatine + CO2 in the cytosol. ARGDC (EC 4.1.1.19), encoded by pdn:HMPREF9137_0612.
- H2O + Agmatine -> NH3 + N-Carbamoylputrescine in the cytosol. AGMATINE-DEIMINASE-RXN (EC 3.5.3.12), encoded by bxy:BXY_05000.
- N-Carbamoylputrescine + H2O + 2 H+ -> CO2 + NH3 + Putrescine in the cytosol. N-Carbamoylputrescine amidohydrolase (EC 3.5.1.53), encoded by pdn:HMPREF9137_1567.
- Putrescine + Acetyl-CoA -> N-Acetylputrescine + CoA + H+ in the cytosol. Acetyl-Coa:Putrescine N-Acetyltransferase (EC 2.3.1.57), encoded by pdn:HMPREF9137_0965 or aoe:Clos_2796.
- gamma-L-Glutamylputrescine + H2O + O2 -> gamma-glutamyl-gamma-butyraldehyde + NH3 + H2O2 in the cytosol. rxn05124 (EC 1.4.3.-, 1.4.3.M3), encoded by bmar:HF888_00605.
- (2S)-2-amino-5-[(3-aminopropyl)amino]pentanoate + H+ -> Spermidine + CO2 in the cytosol. carboxyspermidine carboxy-lyase (spermidine-forming) (EC 4.1.1.-, 4.1.1.96), encoded by pdn:HMPREF9137_1228.
- (2S)-2-amino-4-[(3-aminopropyl)amino]butanoate + H+ -> Bis(3-aminopropyl)amine + CO2 in the cytosol. carboxynorspermidine carboxy-lyase (norspermidine-forming) (EC 4.1.1.-, 4.1.1.96), encoded by pdn:HMPREF9137_1228.
- Creatinine + H2O + H+ <-> N-Methylhydantoin + NH3 in the cytosol. Creatinine iminohydrolase (EC 3.5.4.1, 3.5.4.21), encoded by loki:Lokiarch_40350.
- 4-Guanidinobutanamide + H2O -> 4-Guanidinobutanoate + NH3 in the cytosol. 4-Guanidinobutanamide amidohydrolase (EC 3.5.1.4), encoded by lagg:B0E33_10030.

Genes: pdn:HMPREF9137_2312, pdn:HMPREF9137_1979, pdn:HMPREF9137_0612, bmar:HF888_00605, pdn:HMPREF9137_1228, sfo:Z042_23795, pdn:HMPREF9137_0965, aoe:Clos_2796, pdn:HMPREF9137_1567, bxy:BXY_05000, loki:Lokiarch_40350, lagg:B0E33_10030

Subsystem: Arginine and proline metabolism